# Nonribosomal peptide structures - Bacillus sp. 1NLA3E
KEGG pathway baci01054
Organism: Bacillus sp. 1NLA3E (Prokaryotes > Bacteria > Bacilli > Bacillus)
Derived from the reference map by orthology, which does not show that the pathway is active here.
Class: Metabolism > Metabolism of terpenoids and polyketides

Genes
- B1NLA3E_13575: aspartate racemase [K01779; EC 5.1.1.13]
